One subsystem of filtered-Reactions.tbl (DriesClose/Validation-PaRMMoSaHN), a genome-scale metabolic model of an organism or community that the file does not name: 22 reactions and 2 genes.

reaction | equation | compartment | EC | gene rule | PMID
ATP:cytidine 5'-phosphotransferase | ATP + Cytidine => H+ + ADP + CMP | cytosol | 2.7.1.48 | MAHDIM_09355 | -
UTP:cytidine 5'-phosphotransferase | UTP + Cytidine => H+ + UDP + CMP | cytosol | 2.7.1.48 | MAHDIM_09355 | -
GTP:cytidine 5'-phosphotransferase | GTP + Cytidine => H+ + GDP + CMP | cytosol | 2.7.1.48 | MAHDIM_09355 | -
ITP:cytidine 5'-phosphotransferase | Cytidine + ITP => H+ + CMP + IDP | cytosol | 2.7.1.48 | MAHDIM_09355 | -
dATP:cytidine 5'-phosphotransferase | Cytidine + dATP => H+ + CMP + dADP | cytosol | 2.7.1.48 | MAHDIM_09355 | -
Cytidine aminohydrolase | H2O + H+ + Cytidine => NH3 + Uridine | cytosol | 3.5.4.5, 3.5.4.14 | MAHDIM_07835 | -
ATP:uridine 5'-phosphotransferase | ATP + Uridine => H+ + ADP + UMP | cytosol | 2.7.1.48 | MAHDIM_09355 | -
UTP:uridine 5'-phosphotransferase | UTP + Uridine => H+ + UDP + UMP | cytosol | 2.7.1.48 | MAHDIM_09355 | -
GTP:uridine 5'-phosphotransferase | GTP + Uridine => H+ + UMP + GDP | cytosol | 2.7.1.48 | MAHDIM_09355 | -
ITP:uridine 5'-phosphotransferase | ITP + Uridine => H+ + UMP + IDP | cytosol | 2.7.1.48 | MAHDIM_09355 | -
dATP:uridine 5'-phosphotransferase | Uridine + dATP => H+ + UMP + dADP | cytosol | 2.7.1.48 | MAHDIM_09355 | -
dGTP:uridine 5'-phosphotransferase | Uridine + dGTP => H+ + UMP + dGDP | cytosol | 2.7.1.48 | MAHDIM_09355 | -
dTTP:uridine 5'-phosphotransferase | Uridine + TTP => H+ + UMP + dTDP | cytosol | 2.7.1.48 | MAHDIM_09355 | -
dCTP:uridine 5'-phosphotransferase | Uridine + dCTP => H+ + UMP + dCDP | cytosol | 2.7.1.48 | MAHDIM_09355 | -
dUTP:uridine 5'-phosphotransferase | Uridine + dUTP => H+ + UMP + dUDP | cytosol | 2.7.1.48 | MAHDIM_09355 | -
dGTP:cytidine 5'-phosphotransferase | Cytidine + dGTP => H+ + CMP + dGDP | cytosol | 2.7.1.48 | MAHDIM_09355 | -
dTTP:cytidine 5'-phosphotransferase | Cytidine + TTP => H+ + CMP + dTDP | cytosol | 2.7.1.48 | MAHDIM_09355 | -
dCTP:cytidine 5'-phosphotransferase | Cytidine + dCTP => H+ + CMP + dCDP | cytosol | 2.7.1.48 | MAHDIM_09355 | -
dUTP:cytidine 5'-phosphotransferase | Cytidine + dUTP => H+ + CMP + dUDP | cytosol | 2.7.1.48 | MAHDIM_09355 | -
Deoxycytidine aminohydrolase | H2O + H+ + Deoxycytidine => NH3 + Deoxyuridine | cytosol | 3.5.4.5, 3.5.4.14 | MAHDIM_07835 | -
5'-deoxy-5-fluorocytidine aminohydrolase | H2O + H+ + 5'-Deoxy-5-fluorocytidine => NH3 + Doxifluridine | cytosol | 3.5.4.5, 3.5.4.14 | MAHDIM_07835 | -
ATP:5-fluorouridine 5'-phosphotransferase | ATP + 5-Fluorouridine => ADP + 5-Fluorouridine monophosphate | cytosol | 2.7.1.48 | MAHDIM_09355 | -

Subsystem: pyrimidine ribonucleosides salvage I